One subsystem of DF (cumbof/muODE), a genome-scale metabolic model of an organism or community that the file does not name: 13 reactions and 3 genes.

- H2O [cytosol] + ATP [cytosol] + LACT [extracellular space] => Phosphate [cytosol] + H+ [cytosol] + ADP [cytosol] + LACT [cytosol]. ATP phosphohydrolase (disaccharide-importing) (EC 3.6.3.18), encoded by CP102279_1_1724 or CP102279_1_2212.
- H2O + LACT => D-Glucose + Galactose in the cytosol. Lactose galactohydrolase (EC 3.2.1.108), encoded by CP102279_1_1020. KEGG R01100, R06114; MetaNetX MNXR101000.
- H2O + LACT => Galactose + ALPHA-D-GLUCOSE in the cytosol. Lactose galactohydrolase (EC 3.2.1.108), encoded by CP102279_1_1020.
- H2O + LACT => beta D-Galactose + ALPHA-D-GLUCOSE in the cytosol. Lactose galactohydrolase (EC 3.2.1.108), encoded by CP102279_1_1020.
- H2O + LACT => beta-D-Glucose + beta D-Galactose in the cytosol. Lactase (EC 3.2.1.108), encoded by CP102279_1_1020.
- H2O [cytosol] + ATP [cytosol] + Amylotriose [extracellular space] => Phosphate [cytosol] + H+ [cytosol] + ADP [cytosol] + Amylotriose [cytosol]. ATP phosphohydrolase (disaccharide-importing) (EC 7.5.2.1), encoded by CP102279_1_1724 or CP102279_1_2212. MetaNetX MNXR101358.
- H2O [cytosol] + ATP [cytosol] + Maltoheptaose [extracellular space] => Phosphate [cytosol] + H+ [cytosol] + ADP [cytosol] + Maltoheptaose [cytosol]. ATP phosphohydrolase (disaccharide-importing) (EC 7.5.2.2), encoded by CP102279_1_1724 or CP102279_1_2212.
- H2O [cytosol] + ATP [cytosol] + TRHL [extracellular space] => Phosphate [cytosol] + H+ [cytosol] + ADP [cytosol] + TRHL [cytosol]. ATP phosphohydrolase (disaccharide-importing) (EC 3.6.3.18), encoded by CP102279_1_1724 or CP102279_1_2212.
- H2O [cytosol] + ATP [cytosol] + Stachyose [extracellular space] => Phosphate [cytosol] + H+ [cytosol] + ADP [cytosol] + Stachyose [cytosol]. ATP phosphohydrolase (disaccharide-importing) (EC 3.6.3.18), encoded by CP102279_1_1724 or CP102279_1_2212.
- H2O [cytosol] + ATP [cytosol] + beta-Lactose [extracellular space] => Phosphate [cytosol] + H+ [cytosol] + ADP [cytosol] + beta-Lactose [cytosol]. ATP phosphohydrolase (lbeta-lactose importing) (EC 7.5.2.2), encoded by CP102279_1_1724 or CP102279_1_2212.
- H2O + beta-Lactose => beta-D-Glucose + beta D-Galactose in the cytosol. Lactose galactohydrolase (EC 3.2.1.108), encoded by CP102279_1_1020.
- H2O + beta-Lactose => D-Glucose + Galactose in the cytosol. Lactose galactohydrolase (EC 3.2.1.108), encoded by CP102279_1_1020.
- H2O [cytosol] + ATP [cytosol] + Lacto-N-biose [extracellular space] => Phosphate [cytosol] + H+ [cytosol] + ADP [cytosol] + Lacto-N-biose [cytosol]. Lacto-N-biose ABC transporter (EC 7.5.2.2), encoded by CP102279_1_1724 or CP102279_1_2212.

Genes: CP102279_1_1020, CP102279_1_1724, CP102279_1_2212

Subsystem: LNT-DEGRADATION